Arginine and proline metabolism in Lactobacillus johnsonii
Subsystem of Lactobacillus johnsonii strain UMNLJ114 (Tjmoutinho/Lactobacillus), a genome-scale metabolic model of Lactobacillus johnsonii. It holds 3 reactions and 2 genes.
The model file names no subsystems; reactions are grouped by the subsystem or pathway that their identifiers have in BiGG, VMH, KEGG or MetaCyc, so a group may be only a fragment of its pathway.

1. L-glutamate 5-semialdehyde dehydratase (spontaneous) (rxn02374_c)
   L-Glutamate5-semialdehyde → H2O + H+ + 1-Pyrroline-5-carboxylate  (cytosol)

2. N2-Acetyl-L-ornithine amidohydrolase (rxn00469_c), EC 3.5.1.14, 3.5.1.16
   H2O + N-Acetylornithine ⇌ Acetate + Ornithine  (cytosol)
   Genes: 33959_._337_._peg_._1290

3. L-ornithine carboxy-lyase (putrescine-forming) (rxn00470_c), EC 4.1.1.17
   Ornithine + H+ → CO2 + Putrescine  (cytosol)
   Genes: 33959_._337_._peg_._49